Heavy Metal Tolerance in Pseudomonas putida KT2440
Subsystem of m9-EX_glc_e:7.44Context_Model (extrevaro/e-merlin), a genome-scale metabolic model of Pseudomonas putida KT2440. It holds 9 reactions and 12 genes.
The model file names no subsystems; reactions are grouped by the subsystem or pathway that their identifiers have in BiGG, VMH, KEGG or MetaCyc, so a group may be only a fragment of its pathway.

1. Arsenite transporter via proton antiport  periplasm (ASO3t2pp)
   Arsenite [cytosol] + H+ [periplasm] -> Arsenite [periplasm] + H+ [cytosol]
   Genes: PP_1929 or PP_2717

2. Chromate reductase (CRO4Rx)
   Chromate + 2 H+ + 2 Nicotinamide adenine dinucleotide - reduced + 2 O2 -> Chromite + 2 Hydrogen peroxide + 2 Nicotinamide adenine dinucleotide + Superoxide anion  (cytosol)
   Genes: PP_4138

3. Chromite transport out via proton antiport  cytoplasm to periplasm (CRO2t3pp)
   Chromite [cytosol] + H+ [periplasm] -> Chromite [periplasm] + H+ [cytosol]
   Genes: PP_2556

4. Chromate reductase (CRO4Ry)
   Chromate + 2 H+ + 2 Nicotinamide adenine dinucleotide phosphate - reduced + 2 O2 -> Chromite + 2 Hydrogen peroxide + 2 Nicotinamide adenine dinucleotide phosphate + Superoxide anion  (cytosol)
   Genes: PP_4138

5. Copper  Cu2  transport out via proton antiport  periplasm (CU2t4pp)
   Copper [cytosol] + H+ [periplasm] + Potassium [periplasm] -> Copper [periplasm] + H+ [cytosol] + Potassium [cytosol]
   Genes: PP_0026

6. Lead  Pb2  ABC transporter  efflux  periplasm (PB2abcpp)
   ATP C10H12N5O13P3 [cytosol] + H2O [cytosol] + Pb2 [cytosol] -> ADP C10H12N5O10P2 [cytosol] + H+ [cytosol] + Pb2 [periplasm] + Phosphate [cytosol]
   Genes: PP_5139

7. Antimonite transporter via proton antiport  periplasm (SBO3t2pp)
   H+ [periplasm] + Antimonite [cytosol] -> H+ [cytosol] + Antimonite [periplasm]
   Genes: PP_1929 or PP_2717

8. Zinc  Zn2  transport out via proton antiport  cytosolexternal (ZN2t5)
   H+ [periplasm] + Zinc [cytosol] -> H+ [cytosol] + Zinc [extracellular space]
   Genes: (PP_0043 and PP_0044 and PP_0045) or (PP_2408 and PP_2409 and PP_2410)

9. Zinc  Zn2  transport out via proton antiport  periplasmexternal (ZN2t6)
   H+ [periplasm] + Zinc [periplasm] -> H+ [cytosol] + Zinc [extracellular space]
   Genes: (PP_0043 and PP_0044 and PP_0045) or (PP_2408 and PP_2409 and PP_2410)